One subsystem of SRR9220773.asm1 (Gibbons-Lab/2021_microbiome_course_data), a genome-scale metabolic model of an organism or community that the file does not name: 11 reactions and 11 genes.
The model file names no subsystems; reactions are grouped by the subsystem or pathway that their identifiers have in BiGG, VMH, KEGG or MetaCyc, so a group may be only a fragment of its pathway.

reaction | equation | compartment | EC | gene rule | PMID
AAAN | Acetaldehyde + Acetyl-CoA + H+ + NADH ⇌ S-acetoin + CoA + NAD+ | cytosol | - | k141_20_61 | -
Alcohol dehydrogenase (butanol) NADP depnedent | Butanol + NADP+ → Butanal + H+ + NADPH | cytosol | 1.1.1.-, 1.1.1.1, 1.1.1.188, 1.1.1.2, 1.1.1.21 | k141_20_757 | -
Butanol synthase | Butanal + H+ + NADH ⇌ 1-Butanol + NAD+ | cytosol | 1.1.1.- | k141_20_108 or k141_20_22 or k141_20_414 or k141_20_757 | -
Butanol synthase (NADPH) | Butanal + H+ + NADPH → 1-Butanol + NADP+ | cytosol | 1.1.1.-, 1.1.1.1, 1.1.1.188, 1.1.1.2, 1.1.1.21 | k141_20_666 or k141_20_757 | -
3-HYDROXYBUTYRATE-DEHYDROGENASE-RXN | (R)-3-Hydroxybutanoate + NAD+ ⇌ Acetoacetate + H+ + NADH | cytosol | 1.1.1.30 | k141_20_274 or k141_20_421 | -
BNOCA | Butanoyl-CoA + H+ + NADPH → Butanal + CoA + NADP+ | cytosol | - | k141_20_757 | -
Butyryl-coA reductase (NADH) | Butanoyl-CoA + H+ + NADH → Butanal + CoA + NAD+ | cytosol | 1.2.1.10, 1.2.1.57, 1.2.1.87 | k141_20_757 | -
R R  butanediol dehydrogenase | R R 2 3 Butanediol + NAD+ ⇌ R Acetoin + H+ + NADH | cytosol | 1.1.1.4 | k141_20_759 | -
Butyrate kinase | ATP + Butyrate (n-C4:0) ⇌ ADP + Butanoyl phosphate | cytosol | 2.7.2.7 | - | -
Phosphate butyryltransferase | Butanoyl-CoA + Phosphate ⇌ Butanoyl phosphate + CoA | cytosol | 2.3.1.19 | k141_20_339 | -
HCO3 equilibration reaction | CO2 + H2O ⇌ H+ + Bicarbonate | cytosol | 4.2.1.1 | k141_20_1070 (can also be spontaneous) | -

Genes: k141_20_61, k141_20_757, k141_20_274, k141_20_421, k141_20_759, k141_20_108, k141_20_22, k141_20_414, k141_20_666, k141_20_1070, k141_20_339

Subsystem: Butanoate metabolism